One subsystem of ecoli_k12-draft (kshitijtandon/fisabio-gapseq-workshop), a genome-scale metabolic model of an organism or community that the file does not name: 27 reactions and 17 genes.

- O2 + L-Malate => H2O2 + Oxaloacetate in the cytosol. (S)-Malate:oxygen oxidoreductase (EC 1.1.5.4, 1.1.3.3), encoded by NP_416714.1. KEGG R00360; MetaNetX MNXR101715.
- H2O + Acetyl-CoA + Oxaloacetate => H+ + CoA + Citrate in the cytosol. acetyl-CoA:oxaloacetate C-acetyltransferase (thioester-hydrolysing) (EC 2.3.3.3, 2.3.3.16, 2.3.3.1, 4.1.3.7), encoded by NP_414867.1 or NP_415248.1. KEGG R00351; MetaNetX MNXR96920.
- Citrate <=> Isocitrate in the cytosol. citrate hydroxymutase (EC 4.2.1.3, 4.2.1.4), encoded by (NP_414660.1 or NP_415792.1) and NP_415292.2. KEGG R01324; MetaNetX MNXR95384.
- NADP + Isocitrate => CO2 + NADPH + 2-Oxoglutarate in the cytosol. Isocitrate:NADP+ oxidoreductase (decarboxylating) (EC 1.1.1.42), encoded by NP_415654.1. KEGG R00267; MetaNetX MNXR100781.
- H+ + CO2 + Succinyl-CoA + 2 Reducedferredoxin <=> 2-Oxoglutarate + CoA + 2 Oxidizedferredoxin in the cytosol. 2-oxoglutarate synthase (EC 1.2.7.3, 1.2.7.9), no gene assigned.
- NADP + Isocitrate <=> H+ + NADPH + Oxalosuccinate in the cytosol. Isocitrate:NADP+ oxidoreductase (decarboxylating) (EC 1.1.1.42), encoded by NP_415654.1. KEGG R01899; MetaNetX MNXR105340.
- H+ + Oxalosuccinate => CO2 + 2-Oxoglutarate in the cytosol. oxalosuccinate carboxy-lyase (2-oxoglutarate-forming) (EC 1.1.1.42), encoded by NP_415654.1. KEGG R00268; MetaNetX MNXR105305.
- NADP + D-threo-Isocitric acid <=> H+ + NADPH + Oxalosuccinate in the cytosol. Isocitrate:NADP+ oxidoreductase (EC 1.1.1.42), encoded by NP_415654.1.
- NADP + D-erythro-Isocitric acid <=> H+ + NADPH + Oxalosuccinate in the cytosol. Isocitrate:NADP+ oxidoreductase (EC 1.1.1.42), encoded by NP_415654.1.
- Isocitrate <=> H2O + cis-Aconitate in the cytosol. isocitrate hydro-lyase (cis-aconitate-forming) (EC 4.2.1.3, 4.2.1.4), encoded by (NP_414660.1 or NP_415792.1) and NP_415292.2. KEGG R01900; MetaNetX MNXR95387.
- Citrate <=> H2O + cis-Aconitate in the cytosol. citrate hydro-lyase (cis-aconitate-forming) (EC 4.2.1.3, 4.2.1.4), encoded by (NP_414660.1 or NP_415792.1) and NP_415292.2. KEGG R01325; MetaNetX MNXR95386.
- D-threo-Isocitric acid <=> H2O + cis-Aconitate in the cytosol. isocitrate hydro-lyase (cis-aconitate-forming) (EC 4.2.1.3, 4.2.1.4), encoded by (NP_414660.1 or NP_415792.1) and NP_415292.2.
- D-erythro-Isocitric acid <=> H2O + cis-Aconitate in the cytosol. isocitrate hydro-lyase (cis-aconitate-forming) (EC 4.2.1.3, 4.2.1.4), encoded by (NP_414660.1 or NP_415792.1) and NP_415292.2.
- Citrate <=> D-threo-Isocitric acid in the cytosol. citrate hydroxymutase (EC 4.2.1.3, 4.2.1.4), encoded by (NP_414660.1 or NP_415792.1) and NP_415292.2.
- NADP + D-threo-Isocitric acid => CO2 + NADPH + 2-Oxoglutarate in the cytosol. Isocitrate:NADP+ oxidoreductase (decarboxylating) (EC 1.1.1.42), encoded by NP_415654.1.
- Citrate <=> D-erythro-Isocitric acid in the cytosol. citrate hydroxymutase (EC 4.2.1.3, 4.2.1.4), encoded by (NP_414660.1 or NP_415792.1) and NP_415292.2.
- NADP + D-erythro-Isocitric acid => CO2 + NADPH + 2-Oxoglutarate in the cytosol. Isocitrate:NADP+ oxidoreductase (decarboxylating) (EC 1.1.1.42), encoded by NP_415654.1.
- L-Malate <=> H2O + Fumarate in the cytosol. (S)-malate hydro-lyase (fumarate-forming) (EC 4.2.1.2), encoded by NP_416128.1 or NP_416129.1 or NP_418546.1 or NP_418562.4. KEGG R01082; MetaNetX MNXR99705.
- Fumarate + Menaquinol 8 => Succinate + Menaquinone 8 in the cytosol. fumarate reductase (EC 1.3.5.1), encoded by (NP_415251.1 or NP_415252.1 or NP_418578.1) and NP_418575.1 and NP_418576.1.
- Succinate + Ubiquinone-8 => Fumarate + Ubiquinol-8 in the cytosol. fumarate reductase complex (i.e. FRD, involved in anaerobic respiration, repressed in aerobic respiration) (EC 1.3.5.1), encoded by (NP_415251.1 or NP_415252.1 or NP_417069.1 or NP_418578.1) and NP_418575.1 and NP_418576.1.
- Fumarate + 2-Demethylmenaquinol 8 => Succinate + 2-Demethylmenaquinone 8 in the cytosol. fumarate reductase (EC 1.3.5.1), encoded by (NP_415251.1 or NP_415252.1 or NP_418578.1) and NP_418575.1 and NP_418576.1.
- Succinate + Ubiquinone-6 => Fumarate + Ubiquinol-6 in the cytosol. Succinic dehydrogenase (EC 1.3.5.1), encoded by (NP_415251.1 or NP_415252.1 or NP_417069.1 or NP_418578.1) and NP_418575.1 and NP_418576.1.
- Fumarate [cytosol] + mql7 [extracellular space] <=> Succinate [cytosol] + Menaquinone 7 [extracellular space]. succinate dehydrogenase (menaquinol 7:0 proton) (EC 1.3.5.1), encoded by (NP_415251.1 or NP_415252.1 or NP_418578.1) and NP_418575.1 and NP_418576.1.
- Fumarate [cytosol] + methymenaquinol 7 [extracellular space] => Succinate [cytosol] + methylmenaquinone 7 [extracellular space]. succinate dehydrogenase (methylmenaquinol 7: 0proton) (EC 1.3.5.1), encoded by (NP_415251.1 or NP_415252.1 or NP_418578.1) and NP_418575.1 and NP_418576.1.
- L-Malate + Menaquinone 8 => Oxaloacetate + Menaquinol 8 in the cytosol. Malate dehydrogenase (menaquinone 8 as acceptor) (EC 1.1.5.4, 1.1.3.3), encoded by NP_416714.1.
- L-Malate + Ubiquinone-8 => Oxaloacetate + Ubiquinol-8 in the cytosol. FAD-dependent malate dehydrogenase (EC 1.1.5.4, 1.1.3.3), encoded by NP_416714.1.
- L-Malate + Menaquinone6 => Oxaloacetate + Menaquinol6 in the cytosol. MDH4 (EC 1.1.5.4, 1.1.3.3), encoded by NP_416714.1.

Subsystem: TCA cycle VI (Helicobacter)